SRR9275430.asm1 (Gibbons-Lab/2021_microbiome_course_data): Tyrosine, Tryptophan, and Phenylalanine Metabolism
Organism: an organism or community that the file does not name
22 reactions and 24 genes.
The model file names no subsystems; reactions are grouped by the subsystem or pathway that their identifiers have in BiGG, VMH, KEGG or MetaCyc, so a group may be only a fragment of its pathway.

reaction | equation | compartment | EC | gene rule | PMID
DDPA: 3-deoxy-D-arabino-heptulosonate 7-phosphate synthetase | D-Erythrose 4-phosphate + H2O + Phosphoenolpyruvate => 2-Dehydro-3-deoxy-D-arabino-heptonate 7-phosphate + Phosphate | cytosol | 2.5.1.54 | k141_63_87 or k141_63_88 | -
DHQS: 3-dehydroquinate synthase | 2-Dehydro-3-deoxy-D-arabino-heptonate 7-phosphate => 3-Dehydroquinate + Phosphate | cytosol | 4.2.3.4 | k141_49_94 | -
DHQTi: 3-dehydroquinate dehydratase, irreversible | 3-Dehydroquinate => 3-Dehydroshikimate + H2O | cytosol | 4.2.1.10 | k141_29_11 or k141_49_94 or k141_49_95 | -
SHK3Dr: Shikimate dehydrogenase | 3-Dehydroshikimate + H+ + NADPH <=> NADP+ + Shikimate | cytosol | 1.1.1.25, 1.1.1.282 | k141_49_94 or k141_6_56 | -
SHKK: Shikimate kinase | ATP + Shikimate => ADP + H+ + Shikimate 5-phosphate | cytosol | 2.7.1.71 | k141_49_94 | -
PSCVT: 3-phosphoshikimate 1-carboxyvinyltransferase | Phosphoenolpyruvate + Shikimate 5-phosphate <=> 5-O-(1-Carboxyvinyl)-3-phosphoshikimate + Phosphate | cytosol | 2.5.1.19 | k141_35_19 or k141_49_94 | -
CHORS: Chorismate synthase | 5-O-(1-Carboxyvinyl)-3-phosphoshikimate => Chorismate + Phosphate | cytosol | 4.2.3.5 | k141_49_93 | -
ANS: Anthranilate synthase | Chorismate + L-Glutamine => Anthranilate + L-Glutamate + H+ + Pyruvate | cytosol | 4.1.3.27 | k141_4_15 or k141_9_20 or (k141_15_38 and k141_4_15) or (k141_4_15 and k141_9_20) | -
ANPRT: Anthranilate phosphoribosyltransferase | Anthranilate + 5-Phospho-alpha-D-ribose 1-diphosphate => Diphosphate + N-(5-Phospho-D-ribosyl)anthranilate | cytosol | 2.4.2.18 | k141_15_38 or k141_4_15 or k141_9_20 | -
PRAIi: Phosphoribosylanthranilate isomerase (irreversible) | N-(5-Phospho-D-ribosyl)anthranilate => 1-(2-Carboxyphenylamino)-1-deoxy-D-ribulose 5-phosphate | cytosol | 5.3.1.24 | k141_51_9 | -
IGPS: Indole-3-glycerol-phosphate synthase | 1-(2-Carboxyphenylamino)-1-deoxy-D-ribulose 5-phosphate + H+ => C'-(3-Indolyl)-glycerol 3-phosphate + CO2 + H2O | cytosol | 4.1.1.48 | k141_47_5 or k141_9_20 | -
TRPS1: Tryptophan synthase (indoleglycerol phosphate) | C'-(3-Indolyl)-glycerol 3-phosphate + L-Serine => Glyceraldehyde 3-phosphate + H2O + L-Tryptophan | cytosol | 4.2.1.20 | k141_47_5 or k141_47_6 or (k141_47_5 and k141_47_6) | -
TRPS3: Tryptophan synthase (indoleglycerol phosphate) | C'-(3-Indolyl)-glycerol 3-phosphate => Glyceraldehyde 3-phosphate + Indole | cytosol | 4.1.2.8, 4.2.1.20 | k141_47_5 or k141_47_6 or (k141_47_5 and k141_47_6) | -
TRPS2: Tryptophan synthase (indole) | Indole + L-Serine => H2O + L-Tryptophan | cytosol | 4.2.1.122, 4.2.1.20 | k141_47_5 or (k141_47_5 and k141_47_6) | -
PHETA1: Phenylalanine transaminase | 2-Oxoglutarate + L-Phenylalanine <=> L-Glutamate + Phenylpyruvate | cytosol | 2.6.1.1, 2.6.1.5, 2.6.1.57, 2.6.1.9 | k141_27_20 or k141_29_48 or k141_57_5 or k141_58_21 or k141_62_150 or k141_6_48 | -
TYRTA: Tyrosine transaminase | 2-Oxoglutarate + L-Tyrosine <=> 3-(4-Hydroxyphenyl)pyruvate + L-Glutamate | cytosol | 2.6.1.1, 2.6.1.5, 2.6.1.57, 2.6.1.9 | k141_27_20 or k141_29_48 or k141_57_5 or k141_58_21 or k141_6_48 | -
TYRTAi: Tyrosine transaminase  irreversible | 3-(4-Hydroxyphenyl)pyruvate + L-Glutamate => 2-Oxoglutarate + L-Tyrosine | cytosol | 2.6.1.1, 2.6.1.5, 2.6.1.57, 2.6.1.9 | k141_29_48 or k141_62_150 | -
CHORM: Chorismate mutase | Chorismate => Prephenate | cytosol | 5.4.99.5 | k141_63_170 | -
PPND: Prephenate dehydrogenase | NAD+ + Prephenate => 3-(4-Hydroxyphenyl)pyruvate + CO2 + NADH | cytosol | 1.3.1.12 | k141_51_101 or k141_63_170 | -
PPNDH: Prephenate dehydratase | H+ + Prephenate => CO2 + H2O + Phenylpyruvate | cytosol | 4.2.1.51, 4.2.1.91 | k141_51_100 | -
INDPYRD: Indole 3 pyruvate decarboxylase | H+ + Indolepyruvate <=> CO2 + Indole 3 acetaldehyde | cytosol | 4.1.1.43, 4.1.1.74 | - | -
ALDD20y: Aldehyde dehydrogenase  indole 3 acetaldehyde  NADP | H2O + Indole 3 acetaldehyde + NADP+ => 2 H+ + Indole 3 acetate + NADPH | cytosol | 1.2.1.5 | k141_62_131 | -

Genes: k141_62_131, k141_15_38, k141_4_15, k141_9_20, k141_63_170, k141_49_93, k141_63_87, k141_63_88, k141_49_94, k141_29_11, k141_49_95, k141_47_5, k141_27_20, k141_29_48, k141_57_5, k141_58_21, k141_62_150, k141_6_48, k141_51_101, k141_51_100, k141_51_9, k141_35_19, k141_6_56, k141_47_6